bin6.mdl (vicru93/Community-scale-metabolic-modelling-in-AD): Transport, Inner Membrane
Organism: an organism or community that the file does not name
17 reactions and 16 genes.
The model file names no subsystems; reactions are grouped by the subsystem or pathway that their identifiers have in BiGG, VMH, KEGG or MetaCyc, so a group may be only a fragment of its pathway.

reaction | equation | compartment | EC | gene rule | PMID
INSt2r | H+ [extracellular space] + Inosine [extracellular space] <=> H+ [cytosol] + Inosine [cytosol] | several | - | bin6.fa_assembly.RAST.CDS.649_mRNA and bin6.fa_assembly.RAST.CDS.649 | -
Transport of thymidine, extracellular | H+ [extracellular space] + Thymidine [extracellular space] <=> H+ [cytosol] + Thymidine [cytosol] | several | - | bin6.fa_assembly.RAST.CDS.649_mRNA and bin6.fa_assembly.RAST.CDS.649 | -
maltose transport via PEP:Pyr PTS | Phosphoenolpyruvate [cytosol] + Maltose [extracellular space] <=> Pyruvate [cytosol] + maltose-6-phosphate [cytosol] | several | - | bin6.fa_assembly.RAST.CDS.1840_mRNA and bin6.fa_assembly.RAST.CDS.766 and bin6.fa_assembly.RAST.CDS.1840 and bin6.fa_assembly.RAST.CDS.766_mRNA | -
N-Acetyl-D-glucosamine transport via PEP:Pyr PTS | Phosphoenolpyruvate [cytosol] + N-Acetyl-D-glucosamine [extracellular space] <=> Pyruvate [cytosol] + N-Acetyl-D-glucosamine 6-phosphate [cytosol] | several | - | bin6.fa_assembly.RAST.CDS.1840_mRNA and bin6.fa_assembly.RAST.CDS.766 and bin6.fa_assembly.RAST.CDS.1840 and bin6.fa_assembly.RAST.CDS.766_mRNA | -
arbutin transport via PEP:Pyr PTS | Phosphoenolpyruvate [cytosol] + Ursin [extracellular space] <=> Pyruvate [cytosol] + Arbutin-6P [cytosol] | several | - | bin6.fa_assembly.RAST.CDS.1840_mRNA and bin6.fa_assembly.RAST.CDS.766 and bin6.fa_assembly.RAST.CDS.1840 and bin6.fa_assembly.RAST.CDS.766_mRNA | -
D-mannose transport via PEP:Pyr PTS | Phosphoenolpyruvate [cytosol] + D-Mannose [extracellular space] <=> Pyruvate [cytosol] + D-mannose-6-phosphate [cytosol] | several | - | bin6.fa_assembly.RAST.CDS.1840 and bin6.fa_assembly.RAST.CDS.768_mRNA and bin6.fa_assembly.RAST.CDS.766 and bin6.fa_assembly.RAST.CDS.768 and bin6.fa_assembly.RAST.CDS.766_mRNA and bin6.fa_assembly.RAST.CDS.1840_mRNA | -
trehalose transport via PEP:Pyr PTS | Phosphoenolpyruvate [cytosol] + TRHL [extracellular space] <=> Pyruvate [cytosol] + Trehalose 6-phosphate [cytosol] | several | - | bin6.fa_assembly.RAST.CDS.1840_mRNA and bin6.fa_assembly.RAST.CDS.766 and bin6.fa_assembly.RAST.CDS.1840 and bin6.fa_assembly.RAST.CDS.766_mRNA | -
pyruvate reversible transport via proton symport | Pyruvate [extracellular space] + H+ [extracellular space] <=> Pyruvate [cytosol] + H+ [cytosol] | several | - | - | -
nonpolar-amino-acid-transporting ATPase | H2O [cytosol] + ATP [cytosol] + L-Methionine [extracellular space] => ADP [cytosol] + Phosphate [cytosol] + L-Methionine [cytosol] + H+ [cytosol] | several | 3.6.3.22 | bin6.fa_assembly.RAST.CDS.830 and bin6.fa_assembly.RAST.CDS.3004_mRNA and bin6.fa_assembly.RAST.CDS.3004 and bin6.fa_assembly.RAST.CDS.429 | -
Transport of deoxyadenosine, extracellular | H+ [extracellular space] + Deoxyadenosine [extracellular space] <=> H+ [cytosol] + Deoxyadenosine [cytosol] | several | - | bin6.fa_assembly.RAST.CDS.649_mRNA and bin6.fa_assembly.RAST.CDS.649 | -
Transport of deoxycytidine, extracellular | H+ [extracellular space] + Deoxycytidine [extracellular space] <=> H+ [cytosol] + Deoxycytidine [cytosol] | several | - | bin6.fa_assembly.RAST.CDS.649_mRNA and bin6.fa_assembly.RAST.CDS.649 | -
D-methionine transport via ABC system | H2O [cytosol] + ATP [cytosol] + D-Methionine [extracellular space] => ADP [cytosol] + Phosphate [cytosol] + H+ [cytosol] + D-Methionine [cytosol] | several | 7.4.2.j | bin6.fa_assembly.RAST.CDS.3004_mRNA and bin6.fa_assembly.RAST.CDS.3004 | -
D-glucose transport via PEP:Pyr PTS | D-Glucose [extracellular space] + Phosphoenolpyruvate [cytosol] => Pyruvate [cytosol] + D-glucose-6-phosphate [cytosol] | several | - | bin6.fa_assembly.RAST.CDS.1840_mRNA and bin6.fa_assembly.RAST.CDS.766 and bin6.fa_assembly.RAST.CDS.1840 and bin6.fa_assembly.RAST.CDS.766_mRNA | -
Adenosylcobalamin transport via ABC system (periplasm) | H2O [cytosol] + ATP [cytosol] + Calomide [extracellular space] => ADP [cytosol] + Phosphate [cytosol] + H+ [cytosol] + Calomide [cytosol] | several | 3.6.3.33 | bin6.fa_assembly.RAST.CDS.1278 and bin6.fa_assembly.RAST.CDS.1278_mRNA | -
Cob(1)alamin transport via ABC system (periplasm) | H2O [cytosol] + ATP [cytosol] + Cbl [extracellular space] => ADP [cytosol] + Phosphate [cytosol] + H+ [cytosol] + Cbl [cytosol] | several | 3.6.3.33 | bin6.fa_assembly.RAST.CDS.1277_mRNA and bin6.fa_assembly.RAST.CDS.1278_mRNA and bin6.fa_assembly.RAST.CDS.1278 and bin6.fa_assembly.RAST.CDS.1277 | -
deoxyguanosine transport in via proton symport (periplasm) | H+ [extracellular space] + Deoxyguanosine [extracellular space] <=> H+ [cytosol] + Deoxyguanosine [cytosol] | several | - | bin6.fa_assembly.RAST.CDS.649_mRNA and bin6.fa_assembly.RAST.CDS.649 | -
hydrogen transport via diffusion (extracellular to periplasm) | H2 [cytosol] <=> H2 [extracellular space] | several | - | - | -